Transport, Outer Membrane in an organism or community that the file does not name
Subsystem of 1018_or_mb1_mdr_rdr_dp_mb2_lib_bz_fix (JorgeAEP/JorgeEspejel_MasterThesis), a genome-scale metabolic model of an organism or community that the file does not name. It holds 86 reactions and 18 genes.
The model file names no subsystems; reactions are grouped by the subsystem or pathway that their identifiers have in BiGG, VMH, KEGG or MetaCyc, so a group may be only a fragment of its pathway.

reaction | equation | compartment | EC | gene rule | PMID
25DKGLCNtex: 2 5 diketo D gluconate transport via diffusion  extracellular to periplasm | 2,5-diketo-D-gluconate [extracellular space] <-> 2,5-diketo-D-gluconate [periplasm] | several | - | - | -
34DHCINMtex: DHCINM transport via diffusion  extracellular to periplasm | 3,4-Dihydroxy-trans-cinnamate [extracellular space] <-> 3,4-Dihydroxy-trans-cinnamate [periplasm] | several | - | - | -
3MBtex: 3-methylbutanoic acid transport via diffusion (extracellular to periplasm) | 3-Methylbutanoic acid [extracellular space] <-> 3-Methylbutanoic acid [periplasm] | several | - | ALHEKM_03453 or ALHEKM_06201 | -
3OXOADPt_ex: 3OXOADPt LPAREN ex RPAREN | 3-Oxoadipate [extracellular space] <-> 3-Oxoadipate [periplasm] | several | - | - | -
3_4DHBZt2: Protocatechuate outher membrane transport | 3,4-Dihydroxybenzoate [extracellular space] <-> 3,4-Dihydroxybenzoate [periplasm] | several | - | ALHEKM_01865 | -
4HBALDtex: 4-hydroxybenzaldehyde transport via diffusion (extracellular to periplasm) | 4-Hydroxybenzaldehyde [extracellular space] <-> 4-Hydroxybenzaldehyde [periplasm] | several | - | ALHEKM_03453 or ALHEKM_06201 | -
4HBZtex: 4-Hydroxybenzoate transport (extracellular) | 4-Hydroxybenzoate [extracellular space] <-> 4-Hydroxybenzoate [periplasm] | several | - | ALHEKM_03453 or ALHEKM_06201 | -
4OXPTNtex: 4 Oxopentanoate transport via diffusion | 4 Oxopentanoate [extracellular space] <-> 4 Oxopentanoate [periplasm] | several | - | - | -
6ATHAtexi: 6 acetylthiohexanoic acid transport via diffusion  extracellular to periplasm | 6 acetylthiohexanoic acid [extracellular space] -> 6 acetylthiohexanoic acid [periplasm] | several | - | - | -
ADNtex: Adenosine transport via diffusion (extracellular to periplasm) | Adenosine [extracellular space] <-> Adenosine [periplasm] | several | - | - | -
ALAHIStex: L Alaninylhistidine transport via diffusion  extracellular to periplasm | L alaninylhistidine [extracellular space] <-> L alaninylhistidine [periplasm] | several | - | - | -
ALALEUtex: L Alaninylleucine transport via diffusion  extracellular to periplasm | L alaninylleucine [extracellular space] <-> L alaninylleucine [periplasm] | several | - | - | -
ALATHRtex: L Alaninylthreonine transport via diffusion  extracellular to periplasm | L alaninylthreonine [extracellular space] <-> L alaninylthreonine [periplasm] | several | - | - | -
ALATRPtex: L Alaninyltryptophan transport via diffusion  extracellular to periplasm | L alaninyltryptophan [extracellular space] <-> L alaninyltryptophan [periplasm] | several | - | - | -
APCtex: Ampicilin transport  extracellular | Ampicillin [extracellular space] <-> Ampicillin [periplasm] | several | - | - | -
ASO4tex: Arsenate transporter (extracellular to periplasm) | Arsenate [extracellular space] <-> Arsenate [periplasm] | several | - | ALHEKM_03453 or ALHEKM_06201 | -
BALAALAtex: Beta alanyl L alanine transport via diffusion  extracellular to periplasm | Beta alanylL alanine [extracellular space] <-> Beta alanylL alanine [periplasm] | several | - | - | -
BALABALAtex: Beta alanyl beta alanine transport via diffusion  extracellular to periplasm | Beta alanyl beta alanine [extracellular space] <-> Beta alanyl beta alanine [periplasm] | several | - | - | -
BALAGLYtex: Beta alanyl L glycine transport via diffusion  extracellular to periplasm | Beta alanylL glycine [extracellular space] <-> Beta alanylL glycine [periplasm] | several | - | - | -
BALALEUtex: L Histidinylglycine transport via diffusion  extracellular to periplasm | Beta alanylL leucine [extracellular space] <-> Beta alanylL leucine [periplasm] | several | - | - | -
BLAMDtex: Beta Alaninamide transport via diffusion  extracellular to periplasm | Beta Alaninamide [extracellular space] <-> Beta Alaninamide [periplasm] | several | - | - | -
CARNtex: L Carnosine transport via diffusion  extracellular to periplasm | L-Carnosine [extracellular space] <-> L-Carnosine [periplasm] | several | - | - | -
CHOLS_ex: CHOLS LPAREN ex RPAREN | Choline sulfate [extracellular space] <-> Choline sulfate [periplasm] | several | - | - | -
CMtpp: Chloramphenicol transport via TolC system | Chloramphenicol [periplasm] + H+ [periplasm] -> Chloramphenicol [extracellular space] + H+ [cytosol] | several | - | (ALHEKM_01002 and ALHEKM_01003 and ALHEKM_01004) or (ALHEKM_01003 and ALHEKM_01004 and ALHEKM_02525) or (ALHEKM_01004 and ALHEKM_02525 and ALHEKM_07073) or (ALHEKM_05031 and ALHEKM_05032 and ALHEKM_05033) | -
COt_1: Co transport via diffusion (extracellular to periplasm) | Carbon monoxide [extracellular space] <-> Carbon monoxide [periplasm] | several | - | none (spontaneous) | -
CRO4tex: Cromate transport via diffusion (extracellular to periplasm) | Chromate [extracellular space] <-> Chromate [periplasm] | several | - | ALHEKM_03453 or ALHEKM_06201 | -
CRTNtex: Creatinine transport via diffusion  extracellular to periplasm | Creatinine [extracellular space] <-> Creatinine [periplasm] | several | - | - | -
CU2tonex: Cupper transport via ton system  extracellular | Copper [extracellular space] + H+ [periplasm] -> Copper [periplasm] + H+ [cytosol] | several | - | ALHEKM_04339 and ALHEKM_06036 | -
DADNtex: Deoxyadenosine transport via diffusion (extracellular to periplasm) | Deoxyadenosine [extracellular space] <-> Deoxyadenosine [periplasm] | several | - | - | -
DCYTtex: Deoxycytidine transport via diffusion (extracellular to periplasm) | Deoxycytidine [extracellular space] <-> Deoxycytidine [periplasm] | several | - | - | -
DLYStex: D lysine transport via diffusion  extracellular to periplasm | D-Lysine [extracellular space] <-> D-Lysine [periplasm] | several | - | - | -
DMSO2tex: Dimethyl sulfone transport via diffusion  extracellular to periplasm | Dimethyl sulfone [extracellular space] <-> Dimethyl sulfone [periplasm] | several | - | - | -
DOXRBCNtpp: Doxorubicin transport via TolC system | Doxorubicin [periplasm] + H+ [periplasm] -> Doxorubicin [extracellular space] + H+ [cytosol] | several | - | (ALHEKM_01003 and ALHEKM_01004 and ALHEKM_02525) or (ALHEKM_01004 and ALHEKM_02525 and ALHEKM_07073) | -
DTYRtex: D tyrosine transport via diffusion  extracellular to periplasm | D Tyrosine [extracellular space] <-> D Tyrosine [periplasm] | several | - | - | -
DURItex: Deoxyuridine transport via diffusion (extracellular to periplasm) | Deoxyuridine [extracellular space] <-> Deoxyuridine [periplasm] | several | - | - | -
DVALtex: D valine transport via diffusion  extracellular to periplasm | D Valine [extracellular space] <-> D Valine [periplasm] | several | - | - | -
FE3DCITtonex: Ferric-dicitrate transport via ton system (extracellular) | Fe(III)dicitrate [extracellular space] + H+ [periplasm] -> Fe(III)dicitrate [periplasm] + H+ [cytosol] | several | - | (ALHEKM_03130 and ALHEKM_06036) or (ALHEKM_04339 and ALHEKM_06036) or (ALHEKM_03130 and ALHEKM_03302 and ALHEKM_04340) or (ALHEKM_04339 and ALHEKM_06036 and ALHEKM_06664) | -
FEENTERtonex: Fe-enterobactin transport via ton system (extracellular) | Fe-enterobactin [extracellular space] + H+ [periplasm] -> Fe-enterobactin [periplasm] + H+ [cytosol] | several | - | (ALHEKM_03130 and ALHEKM_04340) or (ALHEKM_03130 and ALHEKM_06036) or (ALHEKM_04339 and ALHEKM_06036) | -
FERtex: Ferulate transport via diffusion  extracellular to periplasm | Ferulate [extracellular space] <-> Ferulate [periplasm] | several | - | - | -
FUSAtpp: Fusidic acid transport via TolC system | Fusidic acid [periplasm] + H+ [periplasm] -> Fusidic acid [extracellular space] + H+ [cytosol] | several | - | (ALHEKM_01003 and ALHEKM_01004 and ALHEKM_02525) or (ALHEKM_01004 and ALHEKM_02525 and ALHEKM_07073) | -
GLYGLNtex: L Glycinylglutamine transport via diffusion  extracellular to periplasm | L glycinylglutamine [extracellular space] <-> L glycinylglutamine [periplasm] | several | - | - | -
GLYGLUtex: L Histidinylglycine transport via diffusion  extracellular to periplasm | L glycinylglutamate [extracellular space] <-> L glycinylglutamate [periplasm] | several | - | - | -
GLYGLYtex: L Glycinylglycine transport via diffusion  extracellular to periplasm | Glycylglycine [extracellular space] <-> Glycylglycine [periplasm] | several | - | - | -
GLYMETtex: L Glycinylmethionine transport via diffusion  extracellular to periplasm | L Glycinylmethionine [extracellular space] <-> L Glycinylmethionine [periplasm] | several | - | - | -
GLYPHEtex: L GlyPhe transport via diffusion  extracellular to periplasm | Glycylphenylalanine [extracellular space] <-> Glycylphenylalanine [periplasm] | several | - | - | -
GLYSERtex: L Glycinylserine transport via diffusion  extracellular to periplasm | L glycinylserine [extracellular space] <-> L glycinylserine [periplasm] | several | - | - | -
GUAtex: Guanine transport via diffusion (extracellular to periplasm) | Guanine [extracellular space] <-> Guanine [periplasm] | several | - | ALHEKM_03453 or ALHEKM_06201 | -
HAT40tex: S 3 Hydroxyacetylthio acid transport diffusion C40  extracellularperiplasm | 3 Hydroxy 4 acetylthiobutanoic acid [periplasm] <-> 3 Hydroxy 4 acetylthiobutanoic acid [extracellular space] | several | - | - | -
HCO3tex: Bicarbonate transport via diffusion (extracellular to periplasm) | Bicarbonate [extracellular space] <-> Bicarbonate [periplasm] | several | - | - | -
HISGLYtex: L Histidinylglycine transport via diffusion  extracellular to periplasm | L histidinylglycine [extracellular space] <-> L histidinylglycine [periplasm] | several | - | - | -
HISHIStex: L Histidinylhistidine transport via diffusion  extracellular to periplasm | L histidinylhistidine [extracellular space] <-> L histidinylhistidine [periplasm] | several | - | - | -
HPAtexi: Heptanoate transport via diffusion  extracellular to periplasm | Heptanoate [extracellular space] -> Heptanoate [periplasm] | several | - | - | -
IND3ACtex: Indole 3 acetate transport  exterior | Indole 3 acetate [periplasm] <-> Indole 3 acetate [extracellular space] | several | - | - | -
INStex: Inosine transport via diffusion (extracellular to periplasm) | Inosine [extracellular space] <-> Inosine [periplasm] | several | - | - | -
LCYSTtex: L-cysteate transport via ABC system  (extracellular to periplasm) | L-Cysteate [extracellular space] <-> L-Cysteate [periplasm] | several | - | ALHEKM_03453 or ALHEKM_06201 | -
LEULEUtex: Leucylleucine transport via diffusion  extracellular to periplasm | Leucylleucine [extracellular space] <-> Leucylleucine [periplasm] | several | - | - | -
LNLCtexi: Linoleic acid  n C182  transport periplasm | Linoleic acid (all cis C18:2) n-6 [extracellular space] -> Linoleic acid (all cis C18:2) n-6 [periplasm] | several | - | - | -
MALTHXtexi: Maltohexaose transport via diffusion (extracellular to periplasm) irreversible | Maltohexaose [extracellular space] -> Maltohexaose [periplasm] | several | - | - | -
MALTtexi: MaltoseMaltotriose transport via diffusion (extracellular to periplasm) irreversible | Maltose [extracellular space] -> Maltose [periplasm] | several | - | - | -
M_Xylt1: M xylene  outer membrane porin transport | M-Xylene [extracellular space] <-> M-Xylene [periplasm] | several | - | - | -
NONAtexi: Nonanoate transport via diffusion  extracellular to periplasm | Nonanoate [extracellular space] -> Nonanoate [periplasm] | several | - | - | -
OXFOtex: Oxalate:Formate antiporter (extracellular to periplasm) | Oxalate [extracellular space] <-> Oxalate [periplasm] | several | - | ALHEKM_03453 or ALHEKM_06201 | -
PEALtex: Phenylethanol transport difusion | Phenylethyl alcohol [extracellular space] <-> Phenylethyl alcohol [periplasm] | several | - | - | -
PENTSOtex: Pentasulfonate transport via diffusion  extracellular to periplasm | Pentanesulfonate [extracellular space] <-> Pentanesulfonate [periplasm] | several | - | - | -
PHEDCAtexi: 1  Phenyldecanoic acid transport via diffusion  extracellular to periplasm | 10 Phenyldecanoic acid [extracellular space] -> 10 Phenyldecanoic acid [periplasm] | several | - | - | -
PHEHPAtexi: 7 Phenylheptanoic acid transport via diffusion  extracellular to periplasm | 7 Phenylheptanoic acid [extracellular space] -> 7 Phenylheptanoic acid [periplasm] | several | - | - | -
PHEHXAtexi: 6 Phenylhexanoic transport via diffusion  extracellular to periplasm | 6 Phenylhexanoic acid [extracellular space] -> 6 Phenylhexanoic acid [periplasm] | several | - | - | -
PHEMEtonex: Heme ton dependend transport system  extracellular to periplasm | H+ [periplasm] + Protoheme [extracellular space] -> H+ [cytosol] + Protoheme [periplasm] | several | - | ALHEKM_02533 and ALHEKM_04339 and ALHEKM_06036 | -
PHENONAtexi: 9 Phenylnonanoic acid transport via diffusion  extracellular to periplasm | 9 Phenylnonanoic acid [extracellular space] -> 9 Phenylnonanoic acid [periplasm] | several | - | - | -
PHEOCTAtexi: 8 Phenyloctanoic acid transport via diffusion  extracellular to periplasm | 8 Phenyloctanoic acid [extracellular space] -> 8 Phenyloctanoic acid [periplasm] | several | - | - | -
PHEPTtexi: 5 Phenylvaleric acid transport via diffusion  extracellular to periplasm | 5 phenylvaleric acid [extracellular space] -> 5 phenylvaleric acid [periplasm] | several | - | - | -
PPOHtex: Propanol transport via diffusion (extracellular to periplasm) | 1-Propanol [extracellular space] <-> 1-Propanol [periplasm] | several | - | ALHEKM_03453 or ALHEKM_06201 | -
PTAtex: Pentanoate transport via diffusion (extracellular to periplasm) | Pentanoate [extracellular space] <-> Pentanoate [periplasm] | several | - | ALHEKM_03453 or ALHEKM_06201 | -
PTSLAtexi: 6E  Octadec 6 enoic acid transport via facilitated irreversible diffusion  extracellular to periplasm | Petroselaidic acid [extracellular space] -> Petroselaidic acid [periplasm] | several | - | - | -
P_Xylt1: P xylene  outer membrane porin transport | P-methyltoluene [extracellular space] <-> P-methyltoluene [periplasm] | several | - | - | -
RHAP100tex: R 3 Hydroxyphenyl acid transport diffusion C100  extracellularperiplasm | 3 Hydroxy 10 phenyldecanoic acid [periplasm] <-> 3 Hydroxy 10 phenyldecanoic acid [extracellular space] | several | - | - | -
RHAP80tex: R 3 Hydroxyphenyl acid transport diffusion C80  extracellularperiplasm | 3 Hydroxy 8 phenyloctanoic acid [periplasm] <-> 3 Hydroxy 8 phenyloctanoic acid [extracellular space] | several | - | - | -
RHAP90tex: R 3 Hydroxyphenyl acid transport diffusion C90  extracellularperiplasm | 3 Hydroxy 9 phenylnonanoic acid [periplasm] <-> 3 Hydroxy 9 phenylnonanoic acid [extracellular space] | several | - | - | -
SALCHS4FEtonex: Salmochelin S4 Fe III transport via ton system extracellular | H+ [periplasm] + Salmochelin-S4-Fe-III [extracellular space] -> H+ [cytosol] + Salmochelin-S4-Fe-III [periplasm] | several | - | (ALHEKM_03130 and ALHEKM_06036) or (ALHEKM_02533 and ALHEKM_03130 and ALHEKM_06036) | -
SHEMEtonex: Siroheme ton dependend transport system  extracellular to periplasm | H+ [periplasm] + Siroheme [extracellular space] -> H+ [cytosol] + Siroheme [periplasm] | several | - | ALHEKM_02533 and ALHEKM_04339 and ALHEKM_06036 | -
TNTtex: Trinitrotoluene transport via diffusion  extracellular to periplasm  irreversible | 2 4 6 Trinitrotoluene [extracellular space] -> 2 4 6 Trinitrotoluene [periplasm] | several | - | - | -
TOLtex: Toluene  outer membrane porin transport | Toluene [extracellular space] <-> Toluene [periplasm] | several | - | ALHEKM_03453 or ALHEKM_06201 | -
TTRCYCtpp: Tetracycline transport via TolC system | H+ [periplasm] + Tetracycline [periplasm] -> H+ [cytosol] + Tetracycline [extracellular space] | several | - | (ALHEKM_01002 and ALHEKM_01003 and ALHEKM_01004) or (ALHEKM_01003 and ALHEKM_01004 and ALHEKM_02525) or (ALHEKM_01004 and ALHEKM_02525 and ALHEKM_07073) or (ALHEKM_05031 and ALHEKM_05032 and ALHEKM_05033) | -
URItex: Uridine transport via diffusion (extracellular to periplasm) | Uridine [extracellular space] <-> Uridine [periplasm] | several | - | - | -
NOVBCNtex: Novobiocin transport via diffusion (extracellular to periplasm) | Novobiocin [extracellular space] <-> Novobiocin [periplasm] | several | - | none (spontaneous) | -
NOVBCNtpp: Novobiocin transport via TolC system | H+ [periplasm] + Novobiocin [periplasm] -> H+ [cytosol] + Novobiocin [extracellular space] | several | - | (ALHEKM_01003 and ALHEKM_01004 and ALHEKM_02525) or (ALHEKM_01004 and ALHEKM_02525 and ALHEKM_07073) | -

Genes: ALHEKM_03453, ALHEKM_06201, ALHEKM_01865, ALHEKM_01002, ALHEKM_01003, ALHEKM_01004, ALHEKM_02525, ALHEKM_07073, ALHEKM_05031, ALHEKM_05032, ALHEKM_05033, ALHEKM_04339, ALHEKM_06036, ALHEKM_03130, ALHEKM_03302, ALHEKM_04340, ALHEKM_06664, ALHEKM_02533